Terpenoid backbone biosynthesis in an organism or community that the file does not name
Subsystem of model_Cauris2020 (icakin/Candidas), a genome-scale metabolic model of an organism or community that the file does not name. It holds 13 reactions and 13 genes.

1. 2 Acetyl-CoA => CoA + Acetoacetyl-CoA (R00238__cyto), EC 2.3.1.9, 2.3.1.16
   2 C00024_Acetyl-CoA => C00010_CoA + C00332_Acetoacetyl-CoA  (cytoplasmic)
   Genes: XP_025343189.1 or XP_025344328.1

2. Acetyl-CoA + H2O + Acetoacetyl-CoA => (S)-3-Hydroxy-3-methylglutaryl-CoA + CoA (R01978__cyto), EC 2.3.3.10
   C00024_Acetyl-CoA + C00332_Acetoacetyl-CoA + C00001 => C00356_(S)-3-Hydroxy-3-methylglutaryl-CoA + C00010_CoA  (cytoplasmic)
   Genes: XP_025344775.1

3. (S)-3-Hydroxy-3-methylglutaryl-CoA + 2 NADPH + 2 H+ => (R)-Mevalonate + CoA + 2 NADP+ (R02082__cyto), EC 1.1.1.34
   2 C00005_NADPH + C00356_(S)-3-Hydroxy-3-methylglutaryl-CoA + 2 C00080_H+ => C00418_(R)-Mevalonate + C00010_CoA + 2 C00006_NADP+  (cytoplasmic)
   Genes: XP_025340375.1

4. ATP + (R)-Mevalonate <=> ADP + (R)-5-Phosphomevalonate (R02245__cyto), EC 2.7.1.36
   C00002_ATP + C00418_(R)-Mevalonate <=> C00008_ADP + C01107_(R)-5-Phosphomevalonate  (cytoplasmic)
   Genes: XP_025342824.1

5. ATP + (R)-5-Phosphomevalonate <=> ADP + (R)-5-Diphosphomevalonate (R03245__cyto), EC 2.7.4.2
   C00002_ATP + C01107_(R)-5-Phosphomevalonate <=> C00008_ADP + C01143_(R)-5-Diphosphomevalonate  (cytoplasmic)
   Genes: XP_025344245.1

6. ATP + (R)-5-Diphosphomevalonate => ADP + Orthophosphate + Isopentenyl diphosphate + CO2 (R01121__cyto), EC 4.1.1.33
   C01143_(R)-5-Diphosphomevalonate + C00002_ATP => C00008_ADP + C00009_Orthophosphate + C00129_Isopentenyl diphosphate + C00011  (cytoplasmic)
   Genes: XP_025344126.1

7. Geranyl diphosphate + Isopentenyl diphosphate => Diphosphate + trans,trans-Farnesyl diphosphate (R02003__cyto), EC 2.5.1.10
   C00341_Geranyl diphosphate + C00129_Isopentenyl diphosphate => C00448_trans,trans-Farnesyl diphosphate + C00013_Diphosphate  (cytoplasmic)
   Genes: XP_025340303.1 or XP_025343264.1

8. trans,trans-Farnesyl diphosphate + Protein-cysteine <=> S-Farnesyl protein + Diphosphate (R09844__cyto), EC 2.5.1.58
   C20119_Protein-cysteine + C00448_trans,trans-Farnesyl diphosphate <=> C20120_S-Farnesyl protein + C00013_Diphosphate  (cytoplasmic)
   Genes: XP_025342390.1 or XP_025342829.1

9. Geranylgeranyl diphosphate + 5 Isopentenyl diphosphate <=> all-trans-Nonaprenyl diphosphate + 5 Diphosphate (R09251__cyto), EC 2.5.1.85
   C00353_Geranylgeranyl diphosphate + 5 C00129_Isopentenyl diphosphate <=> C04145_all-trans-Nonaprenyl diphosphate + 5 C00013_Diphosphate  (cytoplasmic)

10. trans,trans-Farnesyl diphosphate + Isopentenyl diphosphate => Diphosphate + Geranylgeranyl diphosphate (R02061__cyto), EC 1.17.1.1
   C00448_trans,trans-Farnesyl diphosphate + C00129_Isopentenyl diphosphate => C00013_Diphosphate + C00353_Geranylgeranyl diphosphate  (cytoplasmic)
   Genes: XP_025343264.1

11. Dimethylallyl diphosphate + Isopentenyl diphosphate => Diphosphate + Geranyl diphosphate (R01658__cyto), EC 2.5.1.1
   C00235_Dimethylallyl diphosphate + C00129_Isopentenyl diphosphate => C00341_Geranyl diphosphate + C00013_Diphosphate  (cytoplasmic)
   Genes: XP_025340303.1 or XP_025343264.1

12. Isopentenyl diphosphate <=> Dimethylallyl diphosphate (R01123__cyto), EC 5.3.3.2
   C00129_Isopentenyl diphosphate <=> C00235_Dimethylallyl diphosphate  (cytoplasmic)
   Genes: XP_025344271.1

13. S-Adenosyl-L-methionine + Protein C-terminal S-farnesyl-L-cysteine <=> S-Adenosyl-L-homocysteine + Protein C-terminal S-farnesyl-L-cysteine methyl ester (R04496__cyto), EC 2.1.1.100
   C00019_S-Adenosyl-L-methionine + C04506_Protein C-terminal S-farnesyl-L-cysteine <=> C04748_Protein C-terminal S-farnesyl-L-cysteine methyl ester + C00021_S-Adenosyl-L-homocysteine  (cytoplasmic)
   Genes: XP_025344711.1